Genome-scale model of Yarrowia lipolytica W29 (yhong075-sketch/iyali26_gem): Valine, leucine and isoleucine degradation
Organism: Yarrowia lipolytica
19 reactions and 16 genes.

1. 4-methyl-2-oxopentanoate dehydrogenase (R1968), EC 1.2.1.-, 1.2.4.4, 1.8.1.4, 2.3.1.-
   NAD + CoA + 4-methyl-2-oxopentanoate → NADH + CO2 + 3-methylbutanoyl-CoA  (mitochondria)
   Genes: YALI1_D11159g [YALI1D11159g] and YALI1_F07630g [YALI1F07630g] and YALI1_D26360g [YALI1D26360g] and YALI1_D30866g [YALI1D30866g]

2. 3-methylbutanoyl-CoA dehydrogenase; (R1971), EC 1.3.8.4
   FAD + 3-methylbutanoyl-CoA → FADH2 + 3-methylcrotonyl-CoA  (mitochondria)
   Genes: COBRAProtein982 [YALI0D12573g]

3. 3-methylcrotonyl-CoA carboxylase (R1972), EC 6.4.1.4
   ATP + bicarbonate + 3-methylcrotonyl-CoA + H+_p+1 → phosphate + ADP + 3-methylglutaconyl-CoA  (mitochondria)
   Genes: YALI1_B19217g [YALI1B19217g]

4. 3-methylglutaconyl-CoA dehydratase (R1973), EC 4.2.1.18
   H2O + 3-methylglutaconyl-CoA → 3-hydroxy-3-methylglutaryl-CoA  (mitochondria)

5. 3-methyl-2-oxopentanoate dehydrogenase (R1969), EC 1.2.1.-, 1.2.4.4, 1.8.1.4, 2.3.1.-
   NAD + 3-methyl-2-oxobutanoate + CoA → NADH + CO2 + 2-methylpropanoyl-CoA  (mitochondria)
   Genes: YALI1_D11159g [YALI1D11159g] and YALI1_F07630g [YALI1F07630g] and YALI1_D26360g [YALI1D26360g] and YALI1_D30866g [YALI1D30866g]

6. (S)3-methyl-2-oxopentanoate dehydrogenase (R1970), EC 1.2.1.-, 1.2.4.4, 1.8.1.4, 2.3.1.-
   NAD + CoA + (S)-3-methyl-2-oxopentanoate + H+_p+1 → NADH + CO2 + (S)-2-methylbutanoyl-CoA  (mitochondria)
   Genes: YALI1_D11159g [YALI1D11159g] and YALI1_F07630g [YALI1F07630g] and YALI1_D26360g [YALI1D26360g] and YALI1_D30866g [YALI1D30866g]

7. 2-methylpropanoyl-CoA:(acceptor) 2,3-oxidoreductase (R2117), EC 1.3.8.7, 1.3.8.1, 1.3.8.5, 1.3.99.-
   FAD [cytoplasm] + 2-Methylpropanoyl-CoA [cytoplasm] ⇌ FADH2 [mitochondria] + 2-Methylprop-2-enoyl-CoA [cytoplasm]
   Genes: YALI1_D19252g [YALI1D19252g]

8. (S)-3-Hydroxyisobutyryl-CoA hydro-lyase (R2116), EC 4.2.1.17
   H2O + 2-Methylprop-2-enoyl-CoA → (S)-3-Hydroxyisobutyryl-CoA  (cytoplasm)
   Genes: YALI1_B14044g [YALI1B14044g]

9. (S)-3-Hydroxyisobutyryl-CoA hydrolase (R2115), EC 3.1.2.4
   H2O + (S)-3-Hydroxyisobutyryl-CoA → H+_p+1 + CoA + (S)-3-Hydroxyisobutyrate  (cytoplasm)

10. 3-Methylbutanoyl-CoA:(acceptor) 2,3-oxidoreductase (R2082), EC 1.3.8.7, 1.3.8.4, 1.3.99.3, 1.3.99.10
   FAD + 3-Methylbutanoyl-CoA + 4 H+_p+1 → FADH2 + 3-Methylcrotonyl-CoA  (cytoplasm)
   Genes: COBRAProtein1003 [YALI1E15555g]

11. 3-Hydroxy-2-methylpropanoate:NAD+ oxidoreductase (R2114), EC 1.1.1.31
   NAD + (S)-3-Hydroxyisobutyrate → H+_p+1 + NADH + (S)-Methylmalonate semialdehyde  (cytoplasm)
   Genes: YALI1_F03883g [YALI1F03883g]

12. (S)-Methylmalonate semialdehyde:NAD+ oxidoreductase (R2074), EC 1.2.1.3
   H2O + NAD + (S)-Methylmalonate semialdehyde → NADH + Methylmalonate  (cytoplasm)
   Genes: YALI1_B02194g [YALI1B02194g] or YALI1_C04093g [YALI1C04093g] or COBRAProtein147 [YALI1E00588g] or YALI1_F31215g [YALI1F31215g]

13. NO NAME (R2076)
   CoA + Methylmalonate → 3 H+_p+1 + H2O + (R)-Methylmalonyl-CoA  (cytoplasm)

14. (R)-Methylmalonyl-CoA CoA-carbonylmutase (R2075), EC 5.4.99.2
   (R)-Methylmalonyl-CoA → Succinyl-CoA  (cytoplasm)

15. (S)3-methyl-2-oxopentanoate (R2281), EC 1.2.4.4, 1.8.1.4, 2.3.1.-
   CoA + (S)-3-methyl-2-oxopentanoate → CO2 + m2057  (cytoplasm)
   Genes: YALI1_D11159g [YALI1D11159g] and YALI1_F07630g [YALI1F07630g] and YALI1_D26360g [YALI1D26360g] and YALI1_D30866g [YALI1D30866g]

16. (S)-2-methylbutanoyl-CoA:acceptor 2,3-oxidoreductase (R2282), EC 1.3.8.7, 1.3.8.1, 1.3.8.5
   m2057 ⇌ m2058  (cytoplasm)
   Genes: YALI1_D19252g [YALI1D19252g]

17. (2S,3S)-3-Hydroxy-2-methylbutanoyl-CoA hydro-liase (R2283), EC 4.2.1.17, 4.2.1.150
   H2O + m2058 → m2059  (cytoplasm)
   Genes: COBRAProtein1058 [YALI0B10406g]

18. (2S,3S)-3-hydroxy-2-methylbutanoyl-CoA:NAD+ oxidoreductase (R2284), EC 1.1.1.35
   NAD + m2059 → NADH + m2060  (cytoplasm)

19. Acetyl-CoA:propanoyl-CoA 2-C-acetyltransferase; 2-methylacetoacetyl-CoA thiolase (R2285), EC 2.3.1.16
   CoA + m2060 → acetyl-CoA + Propanoyl-CoA  (cytoplasm)
   Genes: COBRAProtein1059 [YALI0E18568g]